One subsystem of akk_GCF_018847155.1 (Zhangjyfree/fast-mic-manuscript), a genome-scale metabolic model of an organism or community that the file does not name: 3 reactions.

reaction | equation | compartment | EC | gene rule | PMID
L-Leucine:2-oxoglutarate aminotransferase | 2-Oxoglutarate + L-Leucine <=> L-Glutamate + 4MOP | cytosol | 2.6.1.42 | - | -
L-Valine:2-oxoglutarate aminotransferase | 2-Oxoglutarate + L-Valine <=> L-Glutamate + 3-Methyl-2-oxobutanoate | cytosol | 2.6.1.42 | - | -
L-Isoleucine:2-oxoglutarate aminotransferase | 2-Oxoglutarate + L-Isoleucine <=> L-Glutamate + 3MOP | cytosol | 2.6.1.42 | - | -

Subsystem: L-valine degradation III (oxidative Stickland reaction)